Organism: Mus musculus
Category: Metabolic
Propagated by homology from PW017455

Summary:
A triglyceride (TG, triacylglycerol, TAG, or triacylglyceride) is an ester derived from glycerol and three fatty acids. Triglycerides are the main constituents of body fat in humans and other animals, as well as vegetable fat. They are also present in the blood to enable the bidirectional transference of adipose fat and blood glucose from the liver, and are a major component of human skin oils. (Wikipedia) De novo biosynthesis of triglycerides is also known as the phosphatidic acid pathway, and it is mainly associated with the liver and adipose tissue. All membrane-localized enzymes are coloured dark green in the image. First, dihydroxyacetone phosphate (or glycerone phosphate) from glycolysis is used by the cytosolic enzyme glycerol-3-phosphate dehydrogenase [NAD(+)] to synthesize sn-glycerol 3-phosphate. Second, the mitochondrial outer membrane enzyme glycerol-3-phosphate acyltransferase esterifies an acyl-group to the sn-1 position of sn-glycerol 3-phosphate to form 1-acyl-sn-glycerol 3-phosphate (lysophosphatidic acid or LPA). The next three steps are localized to the endoplasmic reticulum membrane. The enzyme 1-acyl-sn-glycerol-3-phosphate acyltransferase converts LPA into phosphatidic acid (1,2-diacyl-sn-glycerol 3-phosphate) by esterifying an acyl-group to the sn-2 position of the glycerol backbone. Next, magnesium-dependent phosphatidate phosphatase catalyzes the conversion of phosphatidic acid into diacylglycerol. Last, the enzyme diacylglycerol O-acyltransferase synthesizes triacylglycerol from diacylglycerol and a fatty acyl-CoA.

Reactions among these elements:
1. Dihydroxyacetone phosphate + NADH => Glycerol 3-phosphate + NAD; catalysed by Glycerol-3-phosphate dehydrogenase [NAD(+)], cytoplasmic (Gpd1)
2. Tetradecanoyl-CoA  + Glycerol 3-phosphate => Coenzyme A + LysoPA(14:0/0:0); catalysed by Glycerol-3-phosphate acyltransferase (Gpam), glycerol-3-phosphate acyltransferase
3. LysoPA(14:0/0:0) + Nervonoyl-CoA => Coenzyme A + PA(14:0/24:1(15Z)); catalysed by 1-Acyl-sn-glycerol-3-phosphate acyltransferase (Agpat2)
4. PA(14:0/24:1(15Z)) + Water => DG(14:0/24:1(15Z)/0:0) + Phosphate; catalysed by Phosphatidate phosphatase (Lpin1)
5. DG(14:0/24:1(15Z)/0:0) + Palmitoleyl-CoA => TG(14:0/24:1(15Z)/16:1(9Z)) + Coenzyme A; catalysed by Diacylglycerol O-acyltransferase

Proteins:
Glycerol-3-phosphate dehydrogenase [NAD(+)], cytoplasmic (Gpd1, P13707)

Metabolites:
Coenzyme A; DG(14:0/24:1(15Z)/0:0); Dihydroxyacetone phosphate; Glycerol 3-phosphate; Hydrogen Ion; LysoPA(14:0/0:0); NAD; NADH; Nervonoyl-CoA; PA(14:0/24:1(15Z)); Palmitoleyl-CoA; Phosphate; Tetradecanoyl-CoA ; TG(14:0/24:1(15Z)/16:1(9Z)); Water

Pathway: De Novo Triacylglycerol Biosynthesis TG(14:0/24:1(15Z)/16:1(9Z)) (PW133703)